Limonene and pinene degradation in Bacteroides sp. CAG:443 (metagenomic species pangenome msp_0096)
Subsystem of Gut microbiome atlas model msp_0096, a genome-scale metabolic model of Bacteroides sp. CAG:443 (metagenomic species pangenome msp_0096). It holds 3 reactions.
The model file names no subsystems; reactions are grouped by the subsystem or pathway that their identifiers have in BiGG, VMH, KEGG or MetaCyc, so a group may be only a fragment of its pathway.

1. cis-2-Methyl-5-isopropylhexa-2,5-dienoyl-CoA hydro-lyase, EC 4.2.1.17
   H2O + cis-2-Methyl-5-isopropylhexa-2,5-dienoyl-CoA <=> 3-Hydroxy-2,6-dimethyl-5-methylene-heptanoyl-CoA  (cytosol)

2. trans-2-Methyl-5-isopropylhexa-2,5-dienoyl-CoA hydro-lyase, EC 4.2.1.17
   H2O + trans-2-Methyl-5-isopropylhexa-2,5-dienoyl-CoA <=> 3-Hydroxy-2,6-dimethyl-5-methylene-heptanoyl-CoA  (cytosol)

3. 4-isopropenyl-7-methyloxepan-2-one lactonohydrolase, EC 3.1.1.83
   H2O + (4S,7R)-4-Isopropenyl-7-methyl-2-oxo-oxepanone => (3S)-6-Hydroxy-3-isopropenyl-heptanoate  (cytosol)